model_1 (rafaefarrukh/BSc_Thesis): Oxidative Phosphorylation
Organism: an organism or community that the file does not name
11 reactions and 15 genes.
The model file names no subsystems; reactions are grouped by the subsystem or pathway that their identifiers have in BiGG, VMH, KEGG or MetaCyc, so a group may be only a fragment of its pathway.

- D-Glucose [periplasm] + H2O [periplasm] + Ubiquinone-8 [cytosol] => D-Gluconate [periplasm] + H+ [periplasm] + Ubiquinol-8 [cytosol]. Glucose dehydrogenase (ubiquinone-8 as acceptor) (periplasm), encoded by BHNFPM_04231.
- H+ + NADH + Ubiquinone-8 => NAD+ + Ubiquinol-8 in the cytosol. NADH dehydrogenase (ubiquinone-8 ), encoded by BHNFPM_01545 or BHNFPM_01577 or BHNFPM_03614.
- 2-Demethylmenaquinone 8 + H+ + NADH => 2-Demethylmenaquinol 8 + NAD+ in the cytosol. NADH dehydrogenase (demethylmenaquinone-8 & 0 protons), encoded by BHNFPM_01545 or BHNFPM_01577 or BHNFPM_03614.
- H+ + NADPH + Ubiquinone-8 => NADP+ + Ubiquinol-8 in the cytosol. NADPH Quinone Reductase (Ubiquinone-8), encoded by BHNFPM_00407.
- NAD+ + NADPH => NADH + NADP+ in the cytosol. NAD transhydrogenase (EC 1.6.1.1, 1.6.1.2, 1.6.1.3), encoded by BHNFPM_03304.
- 2 O2 + Ubiquinol-8 => 2 H+ + 2 Superoxide anion + Ubiquinone-8 in the cytosol. Quinol monooxygenase (Ubiquinol-8), no gene assigned.
- FADH2 + Ubiquinone-8 => FAD + Ubiquinol-8 in the cytosol. Succinate dehyrdogenase, encoded by BHNFPM_03167.
- H+ + NADPH + Oxidized thioredoxin => NADP+ + Reduced thioredoxin in the cytosol. Thioredoxin reductase (NADPH) (EC 1.6.4.5, 1.8.1.9), encoded by BHNFPM_01842 or BHNFPM_02738 or BHNFPM_03281 or BHNFPM_03304 or BHNFPM_03467 or BHNFPM_03506 or BHNFPM_03532 or BHNFPM_03729 or (BHNFPM_03304 and BHNFPM_03532).
- 2 H+ [cytosol] + Menaquinol 8 [cytosol] + 0.5 O2 [cytosol] => H2O [cytosol] + 2 H+ [periplasm] + Menaquinone 8 [cytosol]. Cytochrome oxidase bd (menaquinol-8: 2 protons) (periplasm), encoded by BHNFPM_01558.
- H+ + Menaquinone 8 + NADH => Menaquinol 8 + NAD+ in the cytosol. NADH dehydrogenase (menaquinone-8 & 0 protons), encoded by BHNFPM_01545 or BHNFPM_01577 or BHNFPM_03614.
- H+ + Menaquinone 8 + NADPH => Menaquinol 8 + NADP+ in the cytosol. NADPH Quinone Reductase (Menaquinone-8), encoded by BHNFPM_03614.